Cysteine Metabolism in Staphylococcus equorum KS1039
Subsystem of EMBL GEMs Staphylococcus equorum KS1039, a genome-scale metabolic model of Staphylococcus equorum KS1039. It holds 13 reactions and 16 genes.
The model file names no subsystems; reactions are grouped by the subsystem or pathway that their identifiers have in BiGG, VMH, KEGG or MetaCyc, so a group may be only a fragment of its pathway.

reaction | equation | compartment | EC | gene rule | PMID
Alanyl aminopeptidase (cys-gly) | Cys-Gly + H2O -> L-Cysteine + Glycine | cytosol | 3.4.13.18 | I6I25_RS04725 [WP_021339127_1] or WP_056935408.1 or WP_056935667.1 | -
Cysteine synthase  Thiosulfate | O-Acetyl-L-serine + Reduced thioredoxin + Thiosulfate <-> Acetate + L-Cysteine + H+ + Sulfite + Oxidized thioredoxin | cytosol | 2.5.1.47, 2.5.1.49, 4.2.99.8 | WP_056936083.1 | -
Cysteine Desulfhydrase | L-Cysteine + H2O -> Hydrogen sulfide + Ammonium + Pyruvate | cytosol | 4.4.1.8 | WP_002511540.1 | -
Cysteine synthase | O-Acetyl-L-serine + Hydrogen sulfide -> Acetate + L-Cysteine + H+ | cytosol | 2.5.1.65 | WP_002506581.1 or cysK [WP_002512523_1] or WP_056935956.1 or WP_056936083.1 | -
Cysteine desulfurase | L-Cysteine -> L-Alanine + Sulfur | cytosol | - | I6I25_RS04725 [WP_021339127_1] | -
Cysteine synthase | O-Acetyl-L-serine + Hydrogen sulfide -> Acetate + L-Cysteine | cytosol | 2.5.1.47, 2.5.1.65 | WP_056936083.1 | -
Sulfite reductase  NADPH2 | 5 H+ + 3 Nicotinamide adenine dinucleotide phosphate - reduced + Sulfite -> 3 H2O + Hydrogen sulfide + 3 Nicotinamide adenine dinucleotide phosphate | cytosol | 1.8.1.2 | WP_056935138.1 | -
Sulfate adenyltransferase | ATP + GTP + H2O + Sulfate -> Adenosine 5'-phosphosulfate + GDP + Phosphate + Diphosphate | cytosol | 2.7.7.4 | WP_056935253.1 | -
Adenylyl-sulfate kinase | Adenosine 5'-phosphosulfate + ATP -> ADP + H+ + 3'-Phosphoadenylyl sulfate | cytosol | 2.7.1.25 | WP_002507016.1 or WP_056935143.1 | -
Phosphoadenylyl-sulfate reductase (thioredoxin) | 3'-Phosphoadenylyl sulfate + Reduced thioredoxin -> 2 H+ + Adenosine 3',5'-bisphosphate + Sulfite + Oxidized thioredoxin | cytosol | 1.8.4.8 | trxA [WP_002507961_1] or WP_002511917.1 | -
3',5'-bisphosphate nucleotidase | H2O + Adenosine 3',5'-bisphosphate -> AMP + Phosphate | cytosol | 3.1.3.7 | - | -
Serine O-acetyltransferase | Acetyl-CoA + L-Serine <-> O-Acetyl-L-serine + Coenzyme A | cytosol | 2.3.1.30 | I6I25_RS07835 [WP_002508116_1] or WP_056936200.1 | -
O-acetyl-L-serine sulfhydrylase | O-Acetyl-L-serine + Thiosulfate -> Acetate + S-Sulfo-L-cysteine | cytosol | 2.5.1.47 | WP_056936083.1 | -

Genes: WP_002507016.1, WP_056935143.1, WP_056936083.1, I6I25_RS04725, WP_056935408.1, WP_056935667.1, WP_002511540.1, WP_002506581.1, cysK, WP_056935956.1, trxA, WP_002511917.1, WP_056935253.1, I6I25_RS07835, WP_056936200.1, WP_056935138.1